Tetrahydrobiopterin metabolism in Streptococcus pneumoniae 2081074
Subsystem of AGORA2 Streptococcus pneumoniae 2081074, a genome-scale metabolic model of Streptococcus pneumoniae 2081074, version 2.01. It holds 3 reactions and 2 genes.

1. 6, 7-Dihydropteridine Reductase (DHPR), EC 1.5.1.34
   6,7-dihydrobiopterin + H+ + NADH -> NAD+ + 5,6,7,8-tetrahydrobiopterin  (cytosol)
   Genes: AMCSP09_RS07445
   MetaNetX MNXR97436

2. GTP Cyclohydrolase I (GTPCI), EC 3.5.4.16
   GTP + H2O -> 7,8-dihydroneopterin 3-triphosphate(4-) + Formate + H+  (cytosol)
   Genes: 914137.3.333_1.peg
   Rhea 17476; KEGG R00424; MetaNetX MNXR100453

3. NADPH:6, 7-Dihydropteridine Oxidoreductase Ec:1.5.1.34 (r0398)
   6,7-dihydrobiopterin + H+ + NADPH -> NADP+ + 5,6,7,8-tetrahydrobiopterin  (cytosol)
   Genes: AMCSP09_RS07445
   MetaNetX MNXR105334

Genes: AMCSP09_RS07445, 914137.3.333_1.peg